Pentose phosphate pathway in Bacillus cereus G9842
Subsystem of AGORA2 Bacillus cereus G9842, a genome-scale metabolic model of Bacillus cereus G9842, version 2.01. It holds 22 reactions and 22 genes.

1. Deoxyribokinase, EC 2.7.1.15
   ATP + 2-deoxy-D-ribose => 2-deoxy-D-ribose 5-phosphate(2-) + ADP + proton  (cytosol)
   Genes: 6666666.58845.peg.585

2. 2-Deoxy-D-ribose-5-phosphate acetaldehyde-lyase, EC 4.1.2.4
   2-deoxy-D-ribose 5-phosphate(2-) <=> Acetaldehyde + Glyceraldehyde 3-phosphate  (cytosol)
   Genes: 6666666.58845.peg.1733

3. Transaldolase, EC 2.2.1.2
   Glyceraldehyde 3-phosphate + Sedoheptulose 7-phosphate <=> D-Erythrose 4-phosphate + D-Fructose 6-phosphate  (cytosol)
   Genes: 405531.7.3319_41.peg or 405531.7.592_41.peg

4. Sedoheptulose 1,7-bisphosphate D-glyceraldehyde-3-phosphate-lyase, EC 4.1.2.13
   Sedoheptulose 1,7-bisphosphate <=> Dihydroxyacetone phosphate + D-Erythrose 4-phosphate  (cytosol)
   Genes: 6666666.58845.peg.5342

5. Transketolase, EC 2.2.1.1
   D-Erythrose 4-phosphate + D-xylulose 5-phosphate(2-) <=> D-Fructose 6-phosphate + Glyceraldehyde 3-phosphate  (cytosol)
   Genes: 405531.7.3321_42.peg or 405531.7.3638_42.peg

6. Transketolase, EC 2.2.1.1
   alpha-D-Ribose 5-phosphate + D-xylulose 5-phosphate(2-) <=> Glyceraldehyde 3-phosphate + Sedoheptulose 7-phosphate  (cytosol)
   Genes: 405531.7.3321_42.peg or 405531.7.3638_42.peg

7. ATPSedoheptulose 7-phosphate 1-phosphotransferase, EC 2.7.1.11
   ATP + Sedoheptulose 7-phosphate => ADP + proton + Sedoheptulose 1,7-bisphosphate  (cytosol)
   Genes: 6666666.58845.peg.4626

8. 2-Deoxy-D-Ribose 1-Phosphate 1, 5-Phosphomutase Ec:5.4.2.7
   2-Deoxy-D-ribose 1-phosphate <=> 2-deoxy-D-ribose 5-phosphate(2-)  (cytosol)
   Genes: 6666666.58845.peg.4120

9. beta-D-Glucose-6-phosphateNADP+ 1-oxoreductase, EC 1.1.1.49
   beta-D-glucose 6-phosphate + Nicotinamide adenine dinucleotide phosphate <=> 6-phospho-D-glucono-1,5-lactone + proton + Nicotinamide adenine dinucleotide phosphate - reduced  (cytosol)
   Genes: 405531.7.3322_46.peg

10. 6-Phosphogluconolactonase, EC 3.1.1.31
   6-phospho-D-glucono-1,5-lactone + Water => 6-Phospho-D-gluconate + proton  (cytosol)
   Genes: 405531.7.3317_32.peg

11. Phosphogluconate Dehydrogenase, EC 1.1.1.351, 1.1.1.44
   6-Phospho-D-gluconate + Nicotinamide adenine dinucleotide phosphate => Carbon dioxide + Nicotinamide adenine dinucleotide phosphate - reduced + D-ribulose 5-phosphate(2-)  (cytosol)
   Genes: 405531.7.2109_18.peg or 405531.7.3320_18.peg

12. Ribulose 5-Phosphate 3-Epimerase, EC 5.1.3.1
   D-ribulose 5-phosphate(2-) <=> D-xylulose 5-phosphate(2-)  (cytosol)
   Genes: 6666666.58845.peg.3883

13. Ribose-5-Phosphate Isomerase, EC 5.3.1.6
   alpha-D-Ribose 5-phosphate <=> D-ribulose 5-phosphate(2-)  (cytosol)
   Genes: 405531.7.2690_39.peg or 405531.7.5320_40.peg

14. glucose 6-phosphate dehydrogenase
   D-Glucose 6-phosphate + Nicotinamide adenine dinucleotide phosphate => 6-phospho-D-glucono-1,5-lactone + proton + Nicotinamide adenine dinucleotide phosphate - reduced  (cytosol)
   Genes: 405531.7.3322_46.peg

15. beta-D-Glucose:NAD+ 1-oxoreductase, EC 1.1.1.47
   beta D-glucose + Nicotinamide adenine dinucleotide <=> Gluconolactone + proton + Nicotinamide adenine dinucleotide - reduced  (cytosol)
   Genes: 405531.7.4744_16.peg

16. D-Glucono-1,5-lactone lactonohydrolase, EC 3.1.1.17
   Gluconolactone + Water <=> D-gluconate + proton  (cytosol)
   Genes: 6666666.58845.peg.2423

17. D-gluconate:NAPD oxidoreductase, EC 1.1.1.215
   D-gluconate + Nicotinamide adenine dinucleotide phosphate <=> 2-Dehydro-D-gluconate + proton + Nicotinamide adenine dinucleotide phosphate - reduced  (cytosol)
   Genes: 6666666.58845.peg.4929

18. gluconokinase, EC 2.7.1.12
   ATP + D-gluconate => 6-Phospho-D-gluconate + ADP + proton  (cytosol)
   Genes: 6666666.58845.peg.2111 or 6666666.58845.peg.3322

19. beta-D-Glucose:NADP+ 1-oxoreductase, EC 1.1.1.47
   beta D-glucose + Nicotinamide adenine dinucleotide phosphate <=> Gluconolactone + proton + Nicotinamide adenine dinucleotide phosphate - reduced  (cytosol)
   Genes: 405531.7.4744_16.peg

20. Phosphopentomutase, EC 5.4.2.-, 5.4.2.2, 5.4.2.7
   alpha-D-Ribose 1-phosphate <=> alpha-D-Ribose 5-phosphate  (cytosol)
   Genes: 6666666.58845.peg.4120

21. Phosphoribosylpyrophosphate Synthetase, EC 2.7.6.1
   ATP + alpha-D-Ribose 5-phosphate <=> AMP + proton + 5-Phospho-alpha-D-ribose 1-diphosphate  (cytosol)
   Genes: 6666666.58845.peg.47

22. Ribokinase, EC 2.7.1.15
   ATP + D-ribose => ADP + proton + alpha-D-Ribose 5-phosphate  (cytosol)
   Genes: 6666666.58845.peg.585